Arginine and proline metabolism - Alteromonas sp. I4
KEGG pathway alto00330
Organism: Alteromonas sp. I4 (Prokaryotes > Bacteria > other Gammaproteobacteria > Alteromonas)
Projected from a reference pathway through KEGG orthologs, so not all of it need apply to this organism.
Only part of this genome's gene assignments is listed here.
Class: Metabolism > Amino acid metabolism

Proline biosynthesis, glutamate => proline (module M00015, complete in this genome):
(1) L-Glutamate => L-Glutamyl 5-phosphate. ATP + L-Glutamate <=> ADP + L-Glutamyl 5-phosphate (R00239, EC 2.7.2.11). Catalysed by glutamate 5-kinase: proB_1 (AltI4_19840), proB_2 (AltI4_43940).
(2) L-Glutamyl 5-phosphate => L-Glutamate 5-semialdehyde. L-Glutamate 5-semialdehyde + Orthophosphate + NADP+ <=> L-Glutamyl 5-phosphate + NADPH + H+ (R03313, EC 1.2.1.41). Catalysed by glutamate-5-semialdehyde dehydrogenase: proA_1 (AltI4_19850), proA_2 (AltI4_43930).
(3) L-Glutamate 5-semialdehyde <=> (S)-1-Pyrroline-5-carboxylate. L-Glutamate 5-semialdehyde <=> (S)-1-Pyrroline-5-carboxylate + H2O (R03314). Non-enzymatic.
(4) (S)-1-Pyrroline-5-carboxylate <=> L-Proline. L-Proline + NADP+ <=> (S)-1-Pyrroline-5-carboxylate + NADPH + H+ (R01251, EC 1.5.1.2). Catalysed by pyrroline-5-carboxylate reductase: proC (AltI4_10460).

Proline degradation, proline => glutamate (module M00970, complete in this genome):
(1) L-Proline => (S)-1-Pyrroline-5-carboxylate. L-Proline + Quinone <=> (S)-1-Pyrroline-5-carboxylate + Hydroquinone (R01253, EC 1.5.5.2). Catalysed by RHH-type transcriptional regulator, proline utilization regulon repressor / proline dehydrogenase / delta 1-pyrroline-5-carboxylate dehydrogenase: putA_1 (AltI4_06570).
(2) (S)-1-Pyrroline-5-carboxylate <=> L-Glutamate 5-semialdehyde. L-Glutamate 5-semialdehyde <=> (S)-1-Pyrroline-5-carboxylate + H2O (R03314). Non-enzymatic.
(3) L-Glutamate 5-semialdehyde => L-Glutamate. L-Glutamate 5-semialdehyde + NADP+ + H2O <=> L-Glutamate + NADPH + H+ (R13148, EC 1.2.1.88). Catalysed by RHH-type transcriptional regulator, proline utilization regulon repressor / proline dehydrogenase / delta 1-pyrroline-5-carboxylate dehydrogenase: putA_1.

Arginine succinyltransferase pathway, arginine => glutamate (module M00879, partly present):
(1) L-Arginine => N2-Succinyl-L-arginine. Succinyl-CoA + L-Arginine <=> CoA + N2-Succinyl-L-arginine (R00832, EC 2.3.1.109). Catalysed by arginine N-succinyltransferase: astA (AltI4_03390).
(2) N2-Succinyl-L-arginine => N2-Succinyl-L-ornithine. N2-Succinyl-L-arginine + 2 H2O <=> N2-Succinyl-L-ornithine + CO2 + 2 Ammonia (R04189, EC 3.5.3.23). Catalysed by succinylarginine dihydrolase: astB (AltI4_24310).
(3) N2-Succinyl-L-ornithine => N-Succinyl-L-glutamate 5-semialdehyde. Reaction R04217.
(4) N-Succinyl-L-glutamate 5-semialdehyde => N-Succinyl-L-glutamate. N-Succinyl-L-glutamate 5-semialdehyde + NAD+ + H2O <=> N-Succinyl-L-glutamate + NADH + H+ (R05049, EC 1.2.1.71). Catalysed by succinylglutamic semialdehyde dehydrogenase: astD (AltI4_03380).
(5) N-Succinyl-L-glutamate => L-Glutamate. N-Succinyl-L-glutamate + H2O <=> L-Glutamate + Succinate (R00411, EC 3.5.1.96). Catalysed by succinylglutamate desuccinylase: astE (AltI4_27230).

Further reactions:
- L-Arginine => Agmatine. L-Arginine <=> Agmatine + CO2 (R00566, EC 4.1.1.19). Catalysed by arginine decarboxylase: speA (AltI4_42020).
- (S)-1-Pyrroline-5-carboxylate <=> L-Proline. L-Proline + NAD+ <=> (S)-1-Pyrroline-5-carboxylate + NADH + H+ (R01248, EC 1.5.1.2). Catalysed by pyrroline-5-carboxylate reductase: proC.
- N-Carbamoylputrescine => Putrescine. N-Carbamoylputrescine + H2O <=> Putrescine + CO2 + Ammonia (R01152, EC 3.5.1.53). Catalysed by N-carbamoylputrescine amidase: AltI4_37060.
- N1-[(S)-3-amino-3-carboxypropyl]agmatine => N1-(3-Aminopropyl)agmatine. N1-[(S)-3-amino-3-carboxypropyl]agmatine <=> N1-(3-Aminopropyl)agmatine + CO2 (R13284, EC 4.1.1.127). Catalysed by carboxyaminopropylagmatine decarboxylase: AltI4_10200.
- L-Glutamate 5-semialdehyde => L-Glutamate. L-Glutamate 5-semialdehyde + NAD+ + H2O <=> L-Glutamate + NADH + H+ (R00245, EC 1.2.1.88). Catalysed by RHH-type transcriptional regulator, proline utilization regulon repressor / proline dehydrogenase / delta 1-pyrroline-5-carboxylate dehydrogenase: putA_1.
- (S)-1-Pyrroline-5-carboxylate => L-Glutamate. (S)-1-Pyrroline-5-carboxylate + NAD+ + 2 H2O <=> L-Glutamate + NADH + H+ (R00707, EC 1.2.1.88). Catalysed by RHH-type transcriptional regulator, proline utilization regulon repressor / proline dehydrogenase / delta 1-pyrroline-5-carboxylate dehydrogenase: putA_1.
- L-1-Pyrroline-3-hydroxy-5-carboxylate => Hydroxyproline. Hydroxyproline + NAD+ <=> L-1-Pyrroline-3-hydroxy-5-carboxylate + NADH + H+ (R03291, EC 1.5.1.2). Catalysed by pyrroline-5-carboxylate reductase: proC.
- L-1-Pyrroline-3-hydroxy-5-carboxylate => Hydroxyproline. Hydroxyproline + NADP+ <=> L-1-Pyrroline-3-hydroxy-5-carboxylate + NADPH + H+ (R03293, EC 1.5.1.2). Catalysed by pyrroline-5-carboxylate reductase: proC.
- L-4-Hydroxyglutamate semialdehyde => L-erythro-4-Hydroxyglutamate. L-erythro-4-Hydroxyglutamate + NADH + H+ <=> L-4-Hydroxyglutamate semialdehyde + NAD+ + H2O (R05051, EC 1.2.1.88). Catalysed by RHH-type transcriptional regulator, proline utilization regulon repressor / proline dehydrogenase / delta 1-pyrroline-5-carboxylate dehydrogenase: putA_1.
- L-erythro-4-Hydroxyglutamate => (4R)-4-Hydroxy-2-oxoglutarate. L-erythro-4-Hydroxyglutamate + 2-Oxoglutarate <=> (4R)-4-Hydroxy-2-oxoglutarate + L-Glutamate (R05052, EC 2.6.1.1). Catalysed by aspartate aminotransferase: aspC (AltI4_23440).
- L-1-Pyrroline-3-hydroxy-5-carboxylate => L-erythro-4-Hydroxyglutamate. L-1-Pyrroline-3-hydroxy-5-carboxylate + NAD+ + 2 H2O <=> L-erythro-4-Hydroxyglutamate + NADH + H+ (R04444, EC 1.2.1.88). Catalysed by RHH-type transcriptional regulator, proline utilization regulon repressor / proline dehydrogenase / delta 1-pyrroline-5-carboxylate dehydrogenase: putA_1.
- L-1-Pyrroline-3-hydroxy-5-carboxylate => L-erythro-4-Hydroxyglutamate. L-1-Pyrroline-3-hydroxy-5-carboxylate + NADP+ + 2 H2O <=> L-erythro-4-Hydroxyglutamate + NADPH + H+ (R04445, EC 1.2.1.88). Catalysed by RHH-type transcriptional regulator, proline utilization regulon repressor / proline dehydrogenase / delta 1-pyrroline-5-carboxylate dehydrogenase: putA_1.

Modules complete in this genome:
- Proline biosynthesis, glutamate => proline (M00015)
- Proline degradation, proline => glutamate (M00970)
